AGORA 1.03 Listeria monocytogenes 4b F2365: Fatty acid synthesis
Organism: Listeria monocytogenes 4b F2365
143 reactions and 9 genes.

1. 2-methylpropionyl-ACPmalonyl-[acyl-carrier-protein] C-acyltransferase (decarboxylating)
   2-methylpropionyl-ACP,isobutyryl-ACP + H+ + Malonyl-[acyl-carrier protein] → 4-methyl-3-oxo-pentanoyl-ACP + acyl carrier protein + CO2  (cytosol)
   Genes: 265669.14.peg.2224 and 265669.14.peg.2223

2. 4-methyl-3-oxo-pentanoyl-ACPNADP+ oxidoreductase
   4-methyl-3-oxo-pentanoyl-ACP + H+ + NADPH ⇌ 4-methyl-3-hydroxy-pentanoyl-ACP + NADP+  (cytosol)
   Genes: 265669.14.peg.1404 or 265669.14.peg.1821 or 265669.14.peg.362

3. 4-methyl-3-hydroxy-pentanoyl-ACP hydro-lyase
   4-methyl-3-hydroxy-pentanoyl-ACP → 4-methyl-trans-pent-2-enoyl-ACP + H2O  (cytosol)
   Genes: 265669.14.peg.2486

4. 4mtpent2eACP[c][e]:nad[c]P+ oxidoreductase (A-specific)
   4-methyl-trans-pent-2-enoyl-ACP + H+ + NADPH → 4-methyl-pentanoyl-ACP + NADP+  (cytosol)
   Genes: 265669.14.peg.1699

5. 4-methyl-pentanoyl-ACPmalonyl-[acyl-carrier-protein] C-acyltransferase (decarboxylating)
   4-methyl-pentanoyl-ACP + H+ + Malonyl-[acyl-carrier protein] → 6-methyl-3-oxo-heptanoyl-ACP + acyl carrier protein + CO2  (cytosol)
   Genes: 265669.14.peg.2224 and 265669.14.peg.2223

6. 6-methyl-3-oxo-heptanoyl-ACPNADP+ oxidoreductase
   6-methyl-3-oxo-heptanoyl-ACP + H+ + NADPH ⇌ 6-methyl-3-hydroxy-heptanoyl-ACP + NADP+  (cytosol)
   Genes: 265669.14.peg.1404 or 265669.14.peg.1821 or 265669.14.peg.362

7. 6-methyl-3-hydroxy-heptanoyl-ACP hydro-lyase
   6-methyl-3-hydroxy-heptanoyl-ACP → 6-methyl-trans-hept-2-enoyl-ACP + H2O  (cytosol)
   Genes: 265669.14.peg.2486

8. 6mthept2eACP[c][e]:nad[c]P+ oxidoreductase (A-specific)
   6-methyl-trans-hept-2-enoyl-ACP + H+ + NADPH → 6-methyl-heptanoyl-ACP + NADP+  (cytosol)
   Genes: 265669.14.peg.1699

9. 6-methyl-heptanoyl-ACPmalonyl-[acyl-carrier-protein] C-acyltransferase (decarboxylating)
   6-methyl-heptanoyl-ACP + H+ + Malonyl-[acyl-carrier protein] → 8-methyl-3-oxo-nonanoyl-ACP + acyl carrier protein + CO2  (cytosol)
   Genes: 265669.14.peg.2224 and 265669.14.peg.2223

10. 8-methyl-3-oxo-nonanoyl-ACPNADP+ oxidoreductase
   8-methyl-3-oxo-nonanoyl-ACP + H+ + NADPH ⇌ 8-methyl-3-hydroxy-nonanoyl-ACP + NADP+  (cytosol)
   Genes: 265669.14.peg.1404 or 265669.14.peg.1821 or 265669.14.peg.362

11. 8-methyl-3-hydroxy-nonanoyl-ACP hydro-lyase
   8-methyl-3-hydroxy-nonanoyl-ACP → 8-methyl-trans-non-2-enoyl-ACP + H2O  (cytosol)
   Genes: 265669.14.peg.2486

12. 8mtnon2eACP[c][e]:nad[c]P+ oxidoreductase (A-specific)
   8-methyl-trans-non-2-enoyl-ACP + H+ + NADPH → 8-methyl-nonanoyl-ACP + NADP+  (cytosol)
   Genes: 265669.14.peg.1699

13. 8-methyl-nonanoyl-ACPmalonyl-[acyl-carrier-protein] C-acyltransferase (decarboxylating)
   8-methyl-nonanoyl-ACP + H+ + Malonyl-[acyl-carrier protein] → 10-methyl-3-oxo-undecanoyl-ACP + acyl carrier protein + CO2  (cytosol)
   Genes: 265669.14.peg.2224 and 265669.14.peg.2223

14. 10-methyl-3-oxo-undecanoyl-ACPNADP+ oxidoreductase
   10-methyl-3-oxo-undecanoyl-ACP + H+ + NADPH ⇌ 10-methyl-3-hydroxy-undecanoyl-ACP + NADP+  (cytosol)
   Genes: 265669.14.peg.1404 or 265669.14.peg.1821 or 265669.14.peg.362

15. 10-methyl-3-hydroxy-undecanoyl-ACP hydro-lyase
   10-methyl-3-hydroxy-undecanoyl-ACP → 10-methyl-trans-undec-2-enoyl-ACP + H2O  (cytosol)
   Genes: 265669.14.peg.2486

16. 10mtundec2eACP[c][e]:nad[c]P+ oxidoreductase (A-specific)
   10-methyl-trans-undec-2-enoyl-ACP + H+ + NADPH → 10-methyl-undecanoyl-ACP + NADP+  (cytosol)
   Genes: 265669.14.peg.1699

17. 10-methyl-undecanoyl-ACPmalonyl-[acyl-carrier-protein] C-acyltransferase (decarboxylating)
   10-methyl-undecanoyl-ACP + H+ + Malonyl-[acyl-carrier protein] → 12-methyl-3-oxo-tridecanoyl-ACP + acyl carrier protein + CO2  (cytosol)
   Genes: 265669.14.peg.2224 and 265669.14.peg.2223

18. 12-methyl-3-oxo-tridecanoyl-ACPNADP+ oxidoreductase
   12-methyl-3-oxo-tridecanoyl-ACP + H+ + NADPH ⇌ 12-methyl-3-hydroxy-tridecanoyl-ACP + NADP+  (cytosol)
   Genes: 265669.14.peg.1404 or 265669.14.peg.1821 or 265669.14.peg.362

19. 12-methyl-3-hydroxy-tridecanoyl-ACP hydro-lyase
   12-methyl-3-hydroxy-tridecanoyl-ACP → 12-methyl-trans-tridec-2-enoyl-ACP + H2O  (cytosol)
   Genes: 265669.14.peg.2486

20. 12mttritec2eACP[c][e]:nad[c]P+ oxidoreductase (A-specific)
   12-methyl-trans-tridec-2-enoyl-ACP + H+ + NADPH → 12-methyl-tridecanoyl-ACP + NADP+  (cytosol)
   Genes: 265669.14.peg.1699

21. 12-methyl-tridecanoyl-ACPmalonyl-[acyl-carrier-protein] C-acyltransferase (decarboxylating)
   12-methyl-tridecanoyl-ACP + H+ + Malonyl-[acyl-carrier protein] → 14-methyl-3-oxo-pentadecanoyl-ACP + acyl carrier protein + CO2  (cytosol)
   Genes: 265669.14.peg.2224 and 265669.14.peg.2223

22. 14-methyl-3-oxo-pentadecanoyl-ACPNADP+ oxidoreductase
   14-methyl-3-oxo-pentadecanoyl-ACP + H+ + NADPH ⇌ 14-methyl-3-hydroxy-pentadecanoyl-ACP + NADP+  (cytosol)
   Genes: 265669.14.peg.1404 or 265669.14.peg.1821 or 265669.14.peg.362

23. 14-methyl-3-hydroxy-pentadecanoyl-ACP hydro-lyase
   14-methyl-3-hydroxy-pentadecanoyl-ACP → 14-methyl-trans-pentadec-2-enoyl-ACP + H2O  (cytosol)
   Genes: 265669.14.peg.2486

24. 14mtpentdec2eACP[c][e]:nad[c]P+ oxidoreductase (A-specific)
   14-methyl-trans-pentadec-2-enoyl-ACP + H+ + NADPH → 14-methyl-pentadecanoyl-ACP + NADP+  (cytosol)
   Genes: 265669.14.peg.1699

25. 14-methyl-trans-pentadec-2-enoyl-ACPNAD+ oxidoreductase (A-specific)
   14-methyl-trans-pentadec-2-enoyl-ACP + H+ + NADH → 14-methyl-pentadecanoyl-ACP + NAD+  (cytosol)
   Genes: 265669.14.peg.985

26. acyl-[acyl-carrier-protein] synthetase  (n-C12:0), EC 6.2.1.
   acyl carrier protein + ATP + laurate → AMP + Dodecanoyl-ACP (n-C12:0ACP) + Diphosphate  (cytosol)

27. 3-oxoacyl-[acyl-carrier-protein] synthase (n-C14:0), EC 2.3.1.86
   Dodecanoyl-ACP (n-C12:0ACP) + H+ + Malonyl-[acyl-carrier protein] → 3-Oxotetradecanoyl-[acyl-carrier protein] + acyl carrier protein + CO2  (cytosol)
   Genes: 265669.14.peg.2224 and 265669.14.peg.2223

28. 3-oxoacyl-[acyl-carrier-protein] reductase (n-C14:0), EC 1.1.1.100, 2.3.1.-, 2.3.1.85
   3-Oxotetradecanoyl-[acyl-carrier protein] + H+ + NADPH ⇌ (R)-3-Hydroxytetradecanoyl-[acyl-carrier protein] + NADP+  (cytosol)
   Genes: 265669.14.peg.1404 or 265669.14.peg.1821 or 265669.14.peg.362

29. 3-hydroxyacyl-[acyl-carrier-protein] dehydratase (n-C14:0), EC 2.3.1.-, 2.3.1.85, 2.3.1.86
   (R)-3-Hydroxytetradecanoyl-[acyl-carrier protein] → H2O + trans-Tetradec-2-enoyl-[acyl-carrier protein]  (cytosol)
   Genes: 265669.14.peg.2486

30. enoyl-[acyl-carrier-protein] reductase (NADH) (n-C14:0), EC 2.3.1.-
   H+ + NADH + trans-Tetradec-2-enoyl-[acyl-carrier protein] → Myristoyl-ACP (n-C14:0ACP) + NAD+  (cytosol)
   Genes: 265669.14.peg.985

31. 3-oxoacyl-[acyl-carrier-protein] synthase (n-C16:0), EC 2.3.1.86
   H+ + Malonyl-[acyl-carrier protein] + Myristoyl-ACP (n-C14:0ACP) → 3-Oxohexadecanoyl-[acyl-carrier protein] + acyl carrier protein + CO2  (cytosol)
   Genes: 265669.14.peg.2224 and 265669.14.peg.2223

32. 3-oxoacyl-[acyl-carrier-protein] reductase (n-C16:0), EC 1.1.1.100, 2.3.1.-, 2.3.1.85
   3-Oxohexadecanoyl-[acyl-carrier protein] + H+ + NADPH ⇌ R-3-hydroxypalmitoyl-[acyl-carrier protein] + NADP+  (cytosol)
   Genes: 265669.14.peg.1404 or 265669.14.peg.1821 or 265669.14.peg.362

33. 3-hydroxyacyl-[acyl-carrier-protein] dehydratase (n-C16:0), EC 2.3.1.-, 2.3.1.85, 2.3.1.86
   R-3-hydroxypalmitoyl-[acyl-carrier protein] → H2O + trans-Hexadec-2-enoyl-[acyl-carrier protein]  (cytosol)
   Genes: 265669.14.peg.2486

34. enoyl-[acyl-carrier-protein] reductase (NADH) (n-C16:0), EC 1.3.1.9
   H+ + NADH + trans-Hexadec-2-enoyl-[acyl-carrier protein] → NAD+ + Palmitoyl-ACP (n-C16:0ACP)  (cytosol)
   Genes: 265669.14.peg.985

35. 3-oxoacyl-[acyl-carrier-protein] synthase (n-C18:0), EC 2.3.1.41
   H+ + Malonyl-[acyl-carrier protein] + Palmitoyl-ACP (n-C16:0ACP) → 3-Oxooctadecanoyl-[acyl-carrier protein] + acyl carrier protein + CO2  (cytosol)
   Genes: 265669.14.peg.2224 and 265669.14.peg.2223

36. 3-oxoacyl-[acyl-carrier-protein] reductase (n-C18:0), EC 1.1.1.100
   3-Oxooctadecanoyl-[acyl-carrier protein] + H+ + NADPH ⇌ (R)-3-Hydroxyoctadecanoyl-[acyl-carrier protein] + NADP+  (cytosol)
   Genes: 265669.14.peg.1404 or 265669.14.peg.1821 or 265669.14.peg.362

37. 3-hydroxyacyl-[acyl-carrier-protein] dehydratase (n-C18:0), EC 2.3.1.-, 4.2.1.-, 4.2.1.61
   (R)-3-Hydroxyoctadecanoyl-[acyl-carrier protein] → H2O + trans-octadec-2-enoyl-[acyl-carrier protein]  (cytosol)
   Genes: 265669.14.peg.2486

38. enoyl-[acyl-carrier-protein] reductase (NADH) (n-C18:0), EC 1.3.1.9
   H+ + NADH + trans-octadec-2-enoyl-[acyl-carrier protein] → NAD+ + Octadecanoyl-ACP (n-C18:0ACP)  (cytosol)
   Genes: 265669.14.peg.985

39. enoyl-[acyl-carrier-protein] reductase (NADPH) (n-C18:0), EC 1.3.1.10
   H+ + NADPH + trans-octadec-2-enoyl-[acyl-carrier protein] → NADP+ + Octadecanoyl-ACP (n-C18:0ACP)  (cytosol)
   Genes: 265669.14.peg.1699

40. enoyl-[acyl-carrier-protein] reductase (NADPH) (n-C16:0), EC 1.3.1.10
   H+ + NADPH + trans-Hexadec-2-enoyl-[acyl-carrier protein] → NADP+ + Palmitoyl-ACP (n-C16:0ACP)  (cytosol)
   Genes: 265669.14.peg.1699

41. 3-hydroxy-palmetoyl-ACP synthesis
   2 H+ + Malonyl-[acyl-carrier protein] + Myristoyl-ACP (n-C14:0ACP) + NADPH → R-3-hydroxypalmitoyl-[acyl-carrier protein] + acyl carrier protein + CO2 + NADP+  (cytosol)

42. enoyl-[acyl-carrier-protein] reductase (NADPH) (n-C14:0), EC 2.3.1.86
   H+ + NADPH + trans-Tetradec-2-enoyl-[acyl-carrier protein] → Myristoyl-ACP (n-C14:0ACP) + NADP+  (cytosol)
   Genes: 265669.14.peg.1699

43. 12-methyl-trans-tridec-2-enoyl-ACPNAD+ oxidoreductase (A-specific)
   12-methyl-trans-tridec-2-enoyl-ACP + H+ + NADH → 12-methyl-tridecanoyl-ACP + NAD+  (cytosol)
   Genes: 265669.14.peg.985

44. 10-methyl-trans-undec-2-enoyl-ACPNAD+ oxidoreductase (A-specific)
   10-methyl-trans-undec-2-enoyl-ACP + H+ + NADH → 10-methyl-undecanoyl-ACP + NAD+  (cytosol)
   Genes: 265669.14.peg.985

45. 8-methyl-trans-non-2-enoyl-ACPNAD+ oxidoreductase (A-specific)
   8-methyl-trans-non-2-enoyl-ACP + H+ + NADH → 8-methyl-nonanoyl-ACP + NAD+  (cytosol)
   Genes: 265669.14.peg.985

46. 6-methyl-trans-hept-2-enoyl-ACPNAD+ oxidoreductase (A-specific)
   6-methyl-trans-hept-2-enoyl-ACP + H+ + NADH → 6-methyl-heptanoyl-ACP + NAD+  (cytosol)
   Genes: 265669.14.peg.985

47. 4-methyl-trans-pent-2-enoyl-ACPNAD+ oxidoreductase (A-specific)
   4-methyl-trans-pent-2-enoyl-ACP + H+ + NADH → 4-methyl-pentanoyl-ACP + NAD+  (cytosol)
   Genes: 265669.14.peg.985

48. 3-methylbutanoyl-ACPmalonyl-[acyl-carrier-protein] C-acyltransferase (decarboxylating)
   3-methylbutanoyl-ACP,isovaleryl-ACP + H+ + Malonyl-[acyl-carrier protein] → 5-methyl-3-oxo-hexanoyl-ACP + acyl carrier protein + CO2  (cytosol)
   Genes: 265669.14.peg.2224 and 265669.14.peg.2223

49. 5-methyl-3-oxo-hexanoyl-ACPNADP+ oxidoreductase
   5-methyl-3-oxo-hexanoyl-ACP + H+ + NADPH ⇌ 5-methyl-3-hydroxy-hexanoyl-ACP + NADP+  (cytosol)
   Genes: 265669.14.peg.1404 or 265669.14.peg.1821 or 265669.14.peg.362

50. 5-methyl-3-hydroxy-hexanoyl-ACP hydro-lyase
   5-methyl-3-hydroxy-hexanoyl-ACP → 5-methyl-trans-hex-2-enoyl-ACP + H2O  (cytosol)
   Genes: 265669.14.peg.2486

51. 5mthex2eACP[c][e]:nad[c]P+ oxidoreductase (A-specific)
   5-methyl-trans-hex-2-enoyl-ACP + H+ + NADPH → 5-methyl-hexanoyl-ACP + NADP+  (cytosol)
   Genes: 265669.14.peg.1699

52. 5-methyl-hexanoyl-ACPmalonyl-[acyl-carrier-protein] C-acyltransferase (decarboxylating)
   5-methyl-hexanoyl-ACP + H+ + Malonyl-[acyl-carrier protein] → 7-methyl-3-oxo-octanoyl-ACP + acyl carrier protein + CO2  (cytosol)
   Genes: 265669.14.peg.2224 and 265669.14.peg.2223

53. 7-methyl-3-oxo-octanoyl-ACPNADP+ oxidoreductase
   7-methyl-3-oxo-octanoyl-ACP + H+ + NADPH ⇌ 7-methyl-3-hydroxy-octanoyl-ACP + NADP+  (cytosol)
   Genes: 265669.14.peg.1404 or 265669.14.peg.1821 or 265669.14.peg.362

54. 7-methyl-3-hydroxy-octanoyl-ACP hydro-lyase
   7-methyl-3-hydroxy-octanoyl-ACP → 7-methyl-trans-oct-2-enoyl-ACP + H2O  (cytosol)
   Genes: 265669.14.peg.2486

55. 7mtoct2eACP[c][e]:nad[c]P+ oxidoreductase (A-specific)
   7-methyl-trans-oct-2-enoyl-ACP + H+ + NADPH → 7-methyl-octanoyl-ACP + NADP+  (cytosol)
   Genes: 265669.14.peg.1699

56. 7-methyl-octanoyl-ACPmalonyl-[acyl-carrier-protein] C-acyltransferase (decarboxylating)
   7-methyl-octanoyl-ACP + H+ + Malonyl-[acyl-carrier protein] → 9-methyl-3-oxo-decanoyl-ACP + acyl carrier protein + CO2  (cytosol)
   Genes: 265669.14.peg.2224 and 265669.14.peg.2223

57. 9-methyl-3-oxo-decanoyl-ACPNADP+ oxidoreductase
   9-methyl-3-oxo-decanoyl-ACP + H+ + NADPH ⇌ 9-methyl-3-hydroxy-decanoyl-ACP + NADP+  (cytosol)
   Genes: 265669.14.peg.1404 or 265669.14.peg.1821 or 265669.14.peg.362

58. 9-methyl-3-hydroxy-decanoyl-ACP hydro-lyase
   9-methyl-3-hydroxy-decanoyl-ACP → 9-methyl-trans-dec-2-enoyl-ACP + H2O  (cytosol)
   Genes: 265669.14.peg.2486

59. 9mtdec2eACP[c][e]:nad[c]P+ oxidoreductase (A-specific
   9-methyl-trans-dec-2-enoyl-ACP + H+ + NADPH → 9-methyl-decanoyl-ACP + NADP+  (cytosol)
   Genes: 265669.14.peg.1699

60. 9-methyl-decanoyl-ACPmalonyl-[acyl-carrier-protein] C-acyltransferase (decarboxylating)
   9-methyl-decanoyl-ACP + H+ + Malonyl-[acyl-carrier protein] → 11-methyl-3-oxo-dodecanoyl-ACP + acyl carrier protein + CO2  (cytosol)
   Genes: 265669.14.peg.2224 and 265669.14.peg.2223

61. 11-methyl-3-oxo-dodecanoyl-ACPNADP+ oxidoreductase
   11-methyl-3-oxo-dodecanoyl-ACP + H+ + NADPH ⇌ 11-methyl-3-hydroxy-dodecanoyl-ACP + NADP+  (cytosol)
   Genes: 265669.14.peg.1404 or 265669.14.peg.1821 or 265669.14.peg.362

62. 11-methyl-3-hydroxy-dodecanoyl-ACP hydro-lyase
   11-methyl-3-hydroxy-dodecanoyl-ACP → 11-methyl-trans-dodec-2-enoyl-ACP + H2O  (cytosol)
   Genes: 265669.14.peg.2486

63. 11mtddec2eACP[c][e]:nad[c]P+ oxidoreductase (A-specific)
   11-methyl-trans-dodec-2-enoyl-ACP + H+ + NADPH → 11-methyl-dodecanoyl-ACP + NADP+  (cytosol)
   Genes: 265669.14.peg.1699

64. 11-methyl-dodecanoyl-ACPmalonyl-[acyl-carrier-protein] C-acyltransferase (decarboxylating)
   11-methyl-dodecanoyl-ACP + H+ + Malonyl-[acyl-carrier protein] → 13-methyl-3-oxo-tetra-decanoyl-ACP + acyl carrier protein + CO2  (cytosol)
   Genes: 265669.14.peg.2224 and 265669.14.peg.2223

65. 13-methyl-3-oxo-tetra-decanoyl-ACPNADP+ oxidoreductase
   13-methyl-3-oxo-tetra-decanoyl-ACP + H+ + NADPH ⇌ 13-methyl-3-hydroxy-tetra-decanoyl-ACP + NADP+  (cytosol)
   Genes: 265669.14.peg.1404 or 265669.14.peg.1821 or 265669.14.peg.362

66. 13-methyl-3-hydroxy-tetra-decanoyl-ACP hydro-lyase
   13-methyl-3-hydroxy-tetra-decanoyl-ACP → 13-methyl-trans-tetra-dec-2-enoyl-ACP + H2O  (cytosol)
   Genes: 265669.14.peg.2486

67. 13mtmrs2eACP[c][e]:nad[c]P+ oxidoreductase (A-specific)
   13-methyl-trans-tetra-dec-2-enoyl-ACP + H+ + NADPH → 13-methyl-tetra-decanoyl-ACP + NADP+  (cytosol)
   Genes: 265669.14.peg.1699

68. 13-methyl-tetra-decanoyl-ACPmalonyl-[acyl-carrier-protein] C-acyltransferase (decarboxylating)
   13-methyl-tetra-decanoyl-ACP + H+ + Malonyl-[acyl-carrier protein] → 15-methyl-3-oxo-hexa-decanoyl-ACP + acyl carrier protein + CO2  (cytosol)
   Genes: 265669.14.peg.2224 and 265669.14.peg.2223

69. 15-methyl-3-oxo-hexa-decanoyl-ACPNADP+ oxidoreductase
   15-methyl-3-oxo-hexa-decanoyl-ACP + H+ + NADPH ⇌ 15-methyl-3-hydroxy-hexa-decanoyl-ACP + NADP+  (cytosol)
   Genes: 265669.14.peg.1404 or 265669.14.peg.1821 or 265669.14.peg.362

70. 15-methyl-3-hydroxy-hexa-decanoyl-ACP hydro-lyase
   15-methyl-3-hydroxy-hexa-decanoyl-ACP → 15-methyl-trans-hexa-dec-2-enoyl-ACP + H2O  (cytosol)
   Genes: 265669.14.peg.2486

71. 15mtpalm2eACP[c][e]:nad[c]P+ oxidoreductase (A-specific)
   15-methyl-trans-hexa-dec-2-enoyl-ACP + H+ + NADPH → 15-methyl-hexa-decanoyl-ACP + NADP+  (cytosol)
   Genes: 265669.14.peg.1699

72. 15-methyl-trans-hexa-dec-2-enoyl-ACPNAD+ oxidoreductase (A-specific)
   15-methyl-trans-hexa-dec-2-enoyl-ACP + H+ + NADH → 15-methyl-hexa-decanoyl-ACP + NAD+  (cytosol)
   Genes: 265669.14.peg.985

73. 13-methyl-trans-tetra-dec-2-enoyl-ACPNAD+ oxidoreductase (A-specific)
   13-methyl-trans-tetra-dec-2-enoyl-ACP + H+ + NADH → 13-methyl-tetra-decanoyl-ACP + NAD+  (cytosol)
   Genes: 265669.14.peg.985

74. 11-methyl-trans-dodec-2-enoyl-ACPNAD+ oxidoreductase (A-specific)
   11-methyl-trans-dodec-2-enoyl-ACP + H+ + NADH → 11-methyl-dodecanoyl-ACP + NAD+  (cytosol)
   Genes: 265669.14.peg.985

75. 9-methyl-trans-dec-2-enoyl-ACPNAD+ oxidoreductase (A-specific)
   9-methyl-trans-dec-2-enoyl-ACP + H+ + NADH → 9-methyl-decanoyl-ACP + NAD+  (cytosol)
   Genes: 265669.14.peg.985

76. 7-methyl-trans-oct-2-enoyl-ACPNAD+ oxidoreductase (A-specific)
   7-methyl-trans-oct-2-enoyl-ACP + H+ + NADH → 7-methyl-octanoyl-ACP + NAD+  (cytosol)
   Genes: 265669.14.peg.985

77. 5-methyl-trans-hex-2-enoyl-ACPNAD+ oxidoreductase (A-specific)
   5-methyl-trans-hex-2-enoyl-ACP + H+ + NADH → 5-methyl-hexanoyl-ACP + NAD+  (cytosol)
   Genes: 265669.14.peg.985

78. 4-methyl-3-oxo-hexanoyl-ACPmalonyl-[acyl-carrier-protein] C-acyltransferase (decarboxylating)
   2-methylbutanoyl-ACP,2-methylbutyryl-ACP + H+ + Malonyl-[acyl-carrier protein] → 4-methyl-3-oxo-hexanoyl-ACP + acyl carrier protein + CO2  (cytosol)
   Genes: 265669.14.peg.2224 and 265669.14.peg.2223

79. 4-methyl-3-oxo-hexanoyl-ACPNADP+ oxidoreductase
   4-methyl-3-oxo-hexanoyl-ACP + H+ + NADPH ⇌ 4-methyl-3-hydroxy-hexanoyl-ACP + NADP+  (cytosol)
   Genes: 265669.14.peg.1404 or 265669.14.peg.1821 or 265669.14.peg.362

80. 4-methyl-3-hydroxy-hexanoyl-ACP hydro-lyase
   4-methyl-3-hydroxy-hexanoyl-ACP → 4-methyl-trans-hex-2-enoyl-ACP + H2O  (cytosol)
   Genes: 265669.14.peg.2486

81. 4mthex2eACP[c][e]:nad[c]P+ oxidoreductase (A-specific)
   4-methyl-trans-hex-2-enoyl-ACP + H+ + NADPH → 4-methyl-hexanoyl-ACP + NADP+  (cytosol)
   Genes: 265669.14.peg.1699

82. 4-methyl-hexanoyl-ACPmalonyl-[acyl-carrier-protein] C-acyltransferase (decarboxylating)
   4-methyl-hexanoyl-ACP + H+ + Malonyl-[acyl-carrier protein] → 6-methyl-3-oxo-octanoyl-ACP + acyl carrier protein + CO2  (cytosol)
   Genes: 265669.14.peg.2224 and 265669.14.peg.2223

83. 6-methyl-3-oxo-octanoyl-ACPNADP+ oxidoreductase
   6-methyl-3-oxo-octanoyl-ACP + H+ + NADPH ⇌ 6-methyl-3-hydroxy-octanoyl-ACP + NADP+  (cytosol)
   Genes: 265669.14.peg.1404 or 265669.14.peg.1821 or 265669.14.peg.362

84. 6-methyl-3-hydroxy-octanoyl-ACP hydro-lyase
   6-methyl-3-hydroxy-octanoyl-ACP → 6-methyl-trans-oct-2-enoyl-ACP + H2O  (cytosol)
   Genes: 265669.14.peg.2486

85. 6mtoct2eACP[c][e]:nad[c]P+ oxidoreductase (A-specific)
   6-methyl-trans-oct-2-enoyl-ACP + H+ + NADPH → 6-methyl-octanoyl-ACP + NADP+  (cytosol)
   Genes: 265669.14.peg.1699

86. 6-methyl-octanoyl-ACPmalonyl-[acyl-carrier-protein] C-acyltransferase (decarboxylating)
   6-methyl-octanoyl-ACP + H+ + Malonyl-[acyl-carrier protein] → 8-methyl-3-oxo-decanoyl-ACP + acyl carrier protein + CO2  (cytosol)
   Genes: 265669.14.peg.2224 and 265669.14.peg.2223

87. 8-methyl-3-oxo-decanoyl-ACPNADP+ oxidoreductase
   8-methyl-3-oxo-decanoyl-ACP + H+ + NADPH ⇌ 8-methyl-3-hydroxy-decanoyl-ACP + NADP+  (cytosol)
   Genes: 265669.14.peg.1404 or 265669.14.peg.1821 or 265669.14.peg.362

88. 8-methyl-3-hydroxy-decanoyl-ACP hydro-lyase
   8-methyl-3-hydroxy-decanoyl-ACP → 8-methyl-trans-dec-2-enoyl-ACP + H2O  (cytosol)
   Genes: 265669.14.peg.2486

89. 8mtdec2eACP[c][e]:nad[c]P+ oxidoreductase (A-specific)
   8-methyl-trans-dec-2-enoyl-ACP + H+ + NADPH → 8-methyl-decanoyl-ACP + NADP+  (cytosol)
   Genes: 265669.14.peg.1699

90. 8-methyl-decanoyl-ACPmalonyl-[acyl-carrier-protein] C-acyltransferase (decarboxylating)
   8-methyl-decanoyl-ACP + H+ + Malonyl-[acyl-carrier protein] → 10-methyl-3-oxo-dodecanoyl-ACP + acyl carrier protein + CO2  (cytosol)
   Genes: 265669.14.peg.2224 and 265669.14.peg.2223

91. 10-methyl-3-oxo-dodecanoyl-ACPNADP+ oxidoreductase
   10-methyl-3-oxo-dodecanoyl-ACP + H+ + NADPH ⇌ 10-methyl-3-hydroxy-dodecanoyl-ACP + NADP+  (cytosol)
   Genes: 265669.14.peg.1404 or 265669.14.peg.1821 or 265669.14.peg.362

92. 10-methyl-3-hydroxy-dodecanoyl-ACP hydro-lyase
   10-methyl-3-hydroxy-dodecanoyl-ACP → 10-methyl-trans-dodec-2-enoyl-ACP + H2O  (cytosol)
   Genes: 265669.14.peg.2486

93. 10mtddec2eACP[c][e]:nad[c]P+ oxidoreductase (A-specific)
   10-methyl-trans-dodec-2-enoyl-ACP + H+ + NADPH → 10-methyl-dodecanoyl-ACP + NADP+  (cytosol)
   Genes: 265669.14.peg.1699

94. 10-methyl-dodecanoyl-ACPmalonyl-[acyl-carrier-protein] C-acyltransferase (decarboxylating)
   10-methyl-dodecanoyl-ACP + H+ + Malonyl-[acyl-carrier protein] → 12-methyl-3-oxo-tetra-decanoyl-ACP + acyl carrier protein + CO2  (cytosol)
   Genes: 265669.14.peg.2224 and 265669.14.peg.2223

95. 12-methyl-3-oxo-tetra-decanoyl-ACPNADP+ oxidoreductase
   12-methyl-3-oxo-tetra-decanoyl-ACP + H+ + NADPH ⇌ 12-methyl-3-hydroxy-tetra-decanoyl-ACP + NADP+  (cytosol)
   Genes: 265669.14.peg.1404 or 265669.14.peg.1821 or 265669.14.peg.362

96. 12-methyl-3-hydroxy-tetra-decanoyl-ACP hydro-lyase
   12-methyl-3-hydroxy-tetra-decanoyl-ACP → 12-methyl-trans-tetra-dec-2-enoyl-ACP + H2O  (cytosol)
   Genes: 265669.14.peg.2486

97. 12mtmrs2eACP[c][e]:nad[c]P+ oxidoreductase (A-specific)
   12-methyl-trans-tetra-dec-2-enoyl-ACP + H+ + NADPH → 12-methyl-tetra-decanoyl-ACP + NADP+  (cytosol)
   Genes: 265669.14.peg.1699

98. 12-methyl-tetra-decanoyl-ACPmalonyl-[acyl-carrier-protein] C-acyltransferase (decarboxylating)
   12-methyl-tetra-decanoyl-ACP + H+ + Malonyl-[acyl-carrier protein] → 14-methyl-3-oxo-hexa-decanoyl-ACP + acyl carrier protein + CO2  (cytosol)
   Genes: 265669.14.peg.2224 and 265669.14.peg.2223

99. 14-methyl-3-oxo-hexa-decanoyl-ACPNADP+ oxidoreductase
   14-methyl-3-oxo-hexa-decanoyl-ACP + H+ + NADPH ⇌ 14-methyl-3-hydroxy-hexa-decanoyl-ACP + NADP+  (cytosol)
   Genes: 265669.14.peg.1404 or 265669.14.peg.1821 or 265669.14.peg.362

100. 14-methyl-3-hydroxy-hexa-decanoyl-ACP hydro-lyase
   14-methyl-3-hydroxy-hexa-decanoyl-ACP → 14-methyl-trans-hexa-dec-2-enoyl-ACP + H2O  (cytosol)
   Genes: 265669.14.peg.2486

101. 14mtpalm2eACP[c][e]:nad[c]P+ oxidoreductase (A-specific)
   14-methyl-trans-hexa-dec-2-enoyl-ACP + H+ + NADPH → 14-methyl-hexa-decanoyl-ACP + NADP+  (cytosol)
   Genes: 265669.14.peg.1699

102. 14-methyl-trans-hexa-dec-2-enoyl-ACPNAD+ oxidoreductase (A-specific)
   14-methyl-trans-hexa-dec-2-enoyl-ACP + H+ + NADH → 14-methyl-hexa-decanoyl-ACP + NAD+  (cytosol)
   Genes: 265669.14.peg.985

103. 12-methyl-trans-tetra-dec-2-enoyl-ACPNAD+ oxidoreductase (A-specific)
   12-methyl-trans-tetra-dec-2-enoyl-ACP + H+ + NADH → 12-methyl-tetra-decanoyl-ACP + NAD+  (cytosol)
   Genes: 265669.14.peg.985

104. 10-methyl-trans-dodec-2-enoyl-ACPNAD+ oxidoreductase (A-specific)
   10-methyl-trans-dodec-2-enoyl-ACP + H+ + NADH → 10-methyl-dodecanoyl-ACP + NAD+  (cytosol)
   Genes: 265669.14.peg.985

105. 8-methyl-trans-dec-2-enoyl-ACPNAD+ oxidoreductase (A-specific)
   8-methyl-trans-dec-2-enoyl-ACP + H+ + NADH → 8-methyl-decanoyl-ACP + NAD+  (cytosol)
   Genes: 265669.14.peg.985

106. 6-methyl-trans-oct-2-enoyl-ACPNAD+ oxidoreductase (A-specific)
   6-methyl-trans-oct-2-enoyl-ACP + H+ + NADH → 6-methyl-octanoyl-ACP + NAD+  (cytosol)
   Genes: 265669.14.peg.985

107. 4-methyl-trans-hex-2-enoyl-ACPNAD+ oxidoreductase (A-specific)
   4-methyl-trans-hex-2-enoyl-ACP + H+ + NADH → 4-methyl-hexanoyl-ACP + NAD+  (cytosol)
   Genes: 265669.14.peg.985

108. fatty-acid--CoA ligase (tetradecanoate)
   ATP + CoA + tetradecanoate (n-C14:0) ⇌ AMP + Diphosphate + Tetradecanoyl-CoA (n-C14:0CoA)  (cytosol)
   Genes: 265669.14.peg.373

109. fatty-acid--CoA ligase (hexadecanoate), EC 6.2.1.3
   ATP + CoA + Hexadecanoate (n-C16:0) ⇌ AMP + Palmitoyl-CoA (n-C16:0CoA) + Diphosphate  (cytosol)
   Genes: 265669.14.peg.373

110. Fatty-Acid- Coenzyme A Ligase (Hexadecenoate)
   ATP + CoA + Hexadecenoate (n-C16:1) ⇌ AMP + Hexadecenoyl-CoA (n-C16:1CoA) + Diphosphate  (cytosol)
   Genes: 265669.14.peg.373

111. fatty-acid--CoA ligase (octadecanoate), EC 6.2.1.3
   ATP + CoA + octadecanoate (n-C18:0) ⇌ AMP + Diphosphate + Stearoyl-CoA (n-C18:0CoA)  (cytosol)
   Genes: 265669.14.peg.373

112. fatty-acid--CoA ligase (octadecenoate)
   ATP + CoA + octadecenoate (n-C18:1) ⇌ AMP + Octadecenoyl-CoA (n-C18:1CoA) + Diphosphate  (cytosol)
   Genes: 265669.14.peg.373

113. fatty-acid--CoA ligase (ANTEISO15)
   ATP + CoA + Fatty acid (Anteiso-C15:0) ⇌ fa4coa,Anteiso-C15:0 CoA Anteisopentadecanoyl-CoA + AMP + Diphosphate  (cytosol)
   Genes: 265669.14.peg.373

114. fatty-acid--CoA ligase (ANTEISO17)
   ATP + CoA + Fatty acid (Anteiso-C17:0) ⇌ fa12coa,Anteiso-C17:0 CoA Anteisoheptadecanoyl-CoA + AMP + Diphosphate  (cytosol)
   Genes: 265669.14.peg.373

115. fatty-acid--CoA ligase (ISO14)
   ATP + CoA + Fatty acid (Iso-C14:0) ⇌ AMP + fa1coa,Iso-C14:0 CoA Isotetradecanoyl-CoA + Diphosphate  (cytosol)
   Genes: 265669.14.peg.373

116. fatty-acid--CoA ligase (ISO15)
   ATP + CoA + Fatty acid (Iso-C15:0) ⇌ AMP + fa3coa,Iso-C15:0 CoA Isopentadecanoyl-CoA + Diphosphate  (cytosol)
   Genes: 265669.14.peg.373

117. fatty-acid--CoA ligase (ISO16)
   ATP + CoA + Fatty acid (iso-C16:0) ⇌ AMP + fa6coa,Iso-C16:0 CoA Isohexadecanoyl-CoA + Diphosphate  (cytosol)
   Genes: 265669.14.peg.373

118. fatty-acid--CoA ligase (ISO17)
   ATP + CoA + Fatty acid (Iso-C17:0) ⇌ AMP + fa11coa, Iso-C17:0 CoA Isoheptadecanoyl-CoA + Diphosphate  (cytosol)
   Genes: 265669.14.peg.373

119. beta-ketoacyl-ACP synthase, EC 2.3.1.-, 2.3.1.179, 2.3.1.180
   Acetyl-ACP + H+ + Malonyl-[acyl-carrier protein] → acyl carrier protein + Acetoacetyl-ACP + CO2  (cytosol)
   Genes: 265669.14.peg.2224 and 265669.14.peg.2223

120. 3-oxoacyl-[acyl-carrier-protein] reductase (n-C4:0), EC 1.1.1.100
   Acetoacetyl-ACP + H+ + NADPH ⇌ (3R)-3-Hydroxyacyl-[acyl-carrier protein] + NADP+  (cytosol)
   Genes: 265669.14.peg.1404 or 265669.14.peg.1821 or 265669.14.peg.362

121. 3-hydroxyacyl-[acyl-carrier-protein] dehydratase (n-C4:0), EC 4.2.1.58
   (3R)-3-Hydroxyacyl-[acyl-carrier protein] → But-2-enoyl-[acyl-carrier protein] + H2O  (cytosol)
   Genes: 265669.14.peg.2486

122. enoyl-[acyl-carrier-protein] reductase (NADH) (n-C4:0), EC 2.3.1.-
   But-2-enoyl-[acyl-carrier protein] + H+ + NADH → Butyryl-ACP (n-C4:0ACP) + NAD+  (cytosol)
   Genes: 265669.14.peg.985

123. 3-oxoacyl-[acyl-carrier-protein] synthase (n-C6:0), EC 2.3.1.86
   Butyryl-ACP (n-C4:0ACP) + H+ + Malonyl-[acyl-carrier protein] → 3-Oxohexanoyl-[acyl-carrier protein] + acyl carrier protein + CO2  (cytosol)
   Genes: 265669.14.peg.2224 and 265669.14.peg.2223

124. 3-oxoacyl-[acyl-carrier-protein] reductase (n-C6:0), EC 1.1.1.100, 2.3.1.-, 2.3.1.85
   3-Oxohexanoyl-[acyl-carrier protein] + H+ + NADPH ⇌ (R)-3-Hydroxyhexanoyl-[acyl-carrier protein] + NADP+  (cytosol)
   Genes: 265669.14.peg.1404 or 265669.14.peg.1821 or 265669.14.peg.362

125. 3-hydroxyacyl-[acyl-carrier-protein] dehydratase (n-C6:0), EC 2.3.1.-, 2.3.1.85, 2.3.1.86
   (R)-3-Hydroxyhexanoyl-[acyl-carrier protein] → H2O + trans-Hex-2-enoyl-[acyl-carrier protein]  (cytosol)
   Genes: 265669.14.peg.2486

126. enoyl-[acyl-carrier-protein] reductase (NADH) (n-C6:0), EC 2.3.1.-
   H+ + NADH + trans-Hex-2-enoyl-[acyl-carrier protein] → Hexanoyl-ACP (n-C6:0ACP) + NAD+  (cytosol)
   Genes: 265669.14.peg.985

127. 3-oxoacyl-[acyl-carrier-protein] synthase (n-C8:0), EC 2.3.1.86
   H+ + Hexanoyl-ACP (n-C6:0ACP) + Malonyl-[acyl-carrier protein] → 3-Oxooctanoyl-[acyl-carrier protein] + acyl carrier protein + CO2  (cytosol)
   Genes: 265669.14.peg.2224 and 265669.14.peg.2223

128. 3-oxoacyl-[acyl-carrier-protein] reductase (n-C8:0), EC 1.1.1.100, 2.3.1.-, 2.3.1.85
   3-Oxooctanoyl-[acyl-carrier protein] + H+ + NADPH ⇌ (R)-3-Hydroxyoctanoyl-[acyl-carrier protein] + NADP+  (cytosol)
   Genes: 265669.14.peg.1404 or 265669.14.peg.1821 or 265669.14.peg.362

129. 3-hydroxyacyl-[acyl-carrier-protein] dehydratase (n-C8:0), EC 2.3.1.-, 2.3.1.85, 2.3.1.86
   (R)-3-Hydroxyoctanoyl-[acyl-carrier protein] → H2O + trans-Oct-2-enoyl-[acyl-carrier protein]  (cytosol)
   Genes: 265669.14.peg.2486

130. enoyl-[acyl-carrier-protein] reductase (NADH) (n-C8:0), EC 2.3.1.-
   H+ + NADH + trans-Oct-2-enoyl-[acyl-carrier protein] → NAD+ + Octanoyl-ACP (n-C8:0ACP)  (cytosol)
   Genes: 265669.14.peg.985

131. 3-oxoacyl-[acyl-carrier-protein] synthase (n-C10:0), EC 2.3.1.86
   H+ + Malonyl-[acyl-carrier protein] + Octanoyl-ACP (n-C8:0ACP) → 3-Oxodecanoyl-[acyl-carrier protein] + acyl carrier protein + CO2  (cytosol)
   Genes: 265669.14.peg.2224 and 265669.14.peg.2223

132. 3-oxoacyl-[acyl-carrier-protein] reductase (n-C10:0), EC 1.1.1.100, 2.3.1.-, 2.3.1.85
   3-Oxodecanoyl-[acyl-carrier protein] + H+ + NADPH ⇌ (R)-3-Hydroxydecanoyl-[acyl-carrier protein] + NADP+  (cytosol)
   Genes: 265669.14.peg.1404 or 265669.14.peg.1821 or 265669.14.peg.362

133. 3-hydroxyacyl-[acyl-carrier-protein] dehydratase (n-C10:0), EC 2.3.1.-, 2.3.1.85, 2.3.1.86
   (R)-3-Hydroxydecanoyl-[acyl-carrier protein] → H2O + trans-Dec-2-enoyl-[acyl-carrier protein]  (cytosol)
   Genes: 265669.14.peg.2486

134. enoyl-[acyl-carrier-protein] reductase (NADH) (n-C10:0), EC 2.3.1.-
   H+ + NADH + trans-Dec-2-enoyl-[acyl-carrier protein] → Decanoyl-ACP (n-C10:0ACP) + NAD+  (cytosol)
   Genes: 265669.14.peg.985

135. 3-oxoacyl-[acyl-carrier-protein] synthase (n-C12:0), EC 2.3.1.86
   Decanoyl-ACP (n-C10:0ACP) + H+ + Malonyl-[acyl-carrier protein] → 3-Oxododecanoyl-[acyl-carrier protein] + acyl carrier protein + CO2  (cytosol)
   Genes: 265669.14.peg.2224 and 265669.14.peg.2223

136. 3-oxoacyl-[acyl-carrier-protein] reductase (n-C12:0), EC 1.1.1.100, 2.3.1.-, 2.3.1.85
   3-Oxododecanoyl-[acyl-carrier protein] + H+ + NADPH ⇌ (R)-3-Hydroxydodecanoyl-[acyl-carrier protein] + NADP+  (cytosol)
   Genes: 265669.14.peg.1404 or 265669.14.peg.1821 or 265669.14.peg.362

137. 3-hydroxyacyl-[acyl-carrier-protein] dehydratase (n-C12:0), EC 2.3.1.-, 2.3.1.85, 2.3.1.86
   (R)-3-Hydroxydodecanoyl-[acyl-carrier protein] → H2O + trans-Dodec-2-enoyl-[acyl-carrier protein]  (cytosol)
   Genes: 265669.14.peg.2486

138. enoyl-[acyl-carrier-protein] reductase (NADH) (n-C12:0), EC 2.3.1.-
   H+ + NADH + trans-Dodec-2-enoyl-[acyl-carrier protein] → Dodecanoyl-ACP (n-C12:0ACP) + NAD+  (cytosol)
   Genes: 265669.14.peg.985

139. enoyl-[acyl-carrier-protein] reductase (NADPH) (n-C12:0), EC 2.3.1.86
   H+ + NADPH + trans-Dodec-2-enoyl-[acyl-carrier protein] → Dodecanoyl-ACP (n-C12:0ACP) + NADP+  (cytosol)
   Genes: 265669.14.peg.1699

140. enoyl-[acyl-carrier-protein] reductase (NADPH) (n-C10:0), EC 2.3.1.86
   H+ + NADPH + trans-Dec-2-enoyl-[acyl-carrier protein] → Decanoyl-ACP (n-C10:0ACP) + NADP+  (cytosol)
   Genes: 265669.14.peg.1699

141. enoyl-[acyl-carrier-protein] reductase (NADPH) (n-C8:0), EC 2.3.1.86
   H+ + NADPH + trans-Oct-2-enoyl-[acyl-carrier protein] → NADP+ + Octanoyl-ACP (n-C8:0ACP)  (cytosol)
   Genes: 265669.14.peg.1699

142. enoyl-[acyl-carrier-protein] reductase (NADPH) (n-C6:0), EC 2.3.1.86
   H+ + NADPH + trans-Hex-2-enoyl-[acyl-carrier protein] → Hexanoyl-ACP (n-C6:0ACP) + NADP+  (cytosol)
   Genes: 265669.14.peg.1699

143. enoyl-[acyl-carrier-protein] reductase (NADPH) (n-C4:0), EC 2.3.1.86
   But-2-enoyl-[acyl-carrier protein] + H+ + NADPH → Butyryl-ACP (n-C4:0ACP) + NADP+  (cytosol)
   Genes: 265669.14.peg.1699